2702.151 (emmamglass/bacterialvaginosis_interactions): Folate biosynthesis
Organism: Gardnerella vaginalis
11 reactions and 7 genes.
The model file names no subsystems; reactions are grouped by the subsystem or pathway that their identifiers have in BiGG, VMH, KEGG or MetaCyc, so a group may be only a fragment of its pathway.
Identifiers like gvg:HMPREF0421_20443 are KEGG genes, often of other species, which seem to stand in for this genome's matching genes.

1. Dihydroneopterin Aldolase (rxn30368_c), EC 4.1.2.25
   Dihydroneopterin <=> Glycolaldehyde + 6-hydroxymethyl dihydropterin  (cytosol)
   Genes: gvg:HMPREF0421_20443

2. 2-amino-4-hydroxy-6-hydroxymethyldihydropteridine diphosphokinase (rxn30396_c), EC 2.7.6.3
   6-hydroxymethyl dihydropterin + ATP <=> 2-Amino-4-hydroxy-6-hydroxymethyl-7-8-dihydropteridinediphosphate + AMP + 2 H+  (cytosol)
   Genes: gva:HMPREF0424_0664 or gvg:HMPREF0421_20443

3. (2-amino-4-hydroxy-7,8-dihydropteridin-6-yl)methyl-diphosphate:4-aminobenzoate 2-amino-4-hydroxydihydropteridine-6-methenyltransferase (rxn30380_c), EC 2.5.1.15
   ABEE + 2-Amino-4-hydroxy-6-hydroxymethyl-7-8-dihydropteridinediphosphate => PPi + Dihydropteroate  (cytosol)
   Genes: gva:HMPREF0424_0665

4. 7,8-dihydrofolate synthetase (rxn19488_c), EC 6.3.2.12, 6.3.2.17
   Dihydropteroate + ATP + L-Glutamate => ADP + Phosphate + H+ + Dihydrofolate  (cytosol)
   Genes: gva:HMPREF0424_0464

5. 2-Amino-4-hydroxy-6-hydroxymethyl-7,8-dihydropteridine:4- (rxn30369_c), EC 2.5.1.15
   ABEE + 6-hydroxymethyl dihydropterin <=> H2O + Dihydropteroate  (cytosol)
   Genes: gva:HMPREF0424_0665

6. Gtp 8,9-Hydrolase (rxn00302_c), EC 3.5.4.16
   H2O + GTP => Formamidopyrimidine nucleoside triphosphate + H+  (cytosol)
   Genes: fmo:C4N19_01830

7. Formamidopyrimidine Nucleoside Triphosphate Amidohydrolase (rxn03419_c), EC 3.5.4.16
   H2O + Formamidopyrimidine nucleoside triphosphate <=> 2,5-Diaminopyrimidine nucleoside triphosphate + Formate + H+  (cytosol)
   Genes: fmo:C4N19_01830

8. 2,5-Diaminopyrimidine Nucleoside Triphosphate Mutase (rxn03421_c), EC 3.5.4.16
   2,5-Diaminopyrimidine nucleoside triphosphate <=> 2,5-Diamino-6-(5'-triphosphoryl-3',4'-trihydroxy-2'-oxopentyl)- amino-4-oxopyrimidine  (cytosol)
   Genes: fmo:C4N19_01830

9. 2-Amino-4-Hydroxy-6-(Erythro-1,2,3-Trihydroxypropyl) Dihydropteridine Triphosphate Hydrolase (rxn03174_c), EC 3.5.4.16
   2,5-Diamino-6-(5'-triphosphoryl-3',4'-trihydroxy-2'-oxopentyl)- amino-4-oxopyrimidine => 7,8-Dihydroneopterin 3'-triphosphate + H2O  (cytosol)
   Genes: fmo:C4N19_01830

10. Aminodeoxychorismate Synthase (rxn20499_c), EC 2.6.1.85
   L-Glutamine + Chorismate <=> ADC + L-Glutamate  (cytosol)
   Genes: roa:Pd630_LPD03332

11. Molybdenum Cofactor Biosynthesis Protein 1 (rxn24829_c), EC 4.1.99.18
   H2O + GTP => 8-amino-2,12,12-trihydroxy-4,4a,5a,6,9,10,11,11a,12,12a-decahydro-[1,3,2]dioxaphosphinino[4',5':5,6]pyrano[3,2-g]pteridine 2-oxide + PPi + H+  (cytosol)
   Genes: mtuh:I917_06110